Transport, Outer Membrane in Pseudomonas massiliensis CB1
Subsystem of EMBL GEMs Pseudomonas massiliensis CB1, a genome-scale metabolic model of Pseudomonas massiliensis CB1. It holds 35 reactions and 12 genes.
The model file names no subsystems; reactions are grouped by the subsystem or pathway that their identifiers have in BiGG, VMH, KEGG or MetaCyc, so a group may be only a fragment of its pathway.

1. 1,4-alpha-D-glucan transport via diffusion (extracellular to periplasm) irreversible, EC 2.4.1.161
   1,4-alpha-D-glucan [extracellular space] -> 1,4-alpha-D-glucan [periplasm]
   Genes: WP_084596302.1

2. Ketogluconate transport via diffusion  extracellular to periplasm
   2-Dehydro-D-gluconate [extracellular space] <-> 2-Dehydro-D-gluconate [periplasm]

3. 3,4DHBZt2
   3,4-Dihydroxybenzoate [extracellular space] <-> 3,4-Dihydroxybenzoate [periplasm]
   Genes: WP_040259843.1

4. 3-methylbutanoic acid transport via diffusion (extracellular to periplasm)
   3-Methylbutanoic acid [extracellular space] <-> 3-Methylbutanoic acid [periplasm]
   Genes: WP_040261304.1 or WP_040262753.1

5. 3OXOADPt LPAREN ex RPAREN
   3-Oxoadipate [extracellular space] <-> 3-Oxoadipate [periplasm]

6. 4-hydroxybenzaldehyde transport via diffusion (extracellular to periplasm)
   4-Hydroxybenzaldehyde [extracellular space] <-> 4-Hydroxybenzaldehyde [periplasm]
   Genes: WP_040261304.1 or WP_040262753.1

7. 4-Hydroxybenzoate transport (extracellular)
   4-Hydroxybenzoate [extracellular space] <-> 4-Hydroxybenzoate [periplasm]
   Genes: WP_040261304.1 or WP_040262753.1

8. Adenosine transport via diffusion (extracellular to periplasm)
   Adenosine [extracellular space] <-> Adenosine [periplasm]

9. Arsenate transporter (extracellular to periplasm)
   Arsenate [extracellular space] <-> Arsenate [periplasm]
   Genes: WP_040261304.1 or WP_040262753.1

10. Benzoate transport via diffusion (extracellular to periplasm)
   Benzoate [extracellular space] <-> Benzoate [periplasm]
   Genes: WP_040261167.1 or WP_040261304.1 or WP_040262753.1

11. CHOLS LPAREN ex RPAREN
   Choline sulfate [extracellular space] <-> Choline sulfate [periplasm]
   Genes: WP_040262392.1

12. Deoxyadenosine transport via diffusion (extracellular to periplasm)
   Deoxyadenosine [extracellular space] <-> Deoxyadenosine [periplasm]

13. Deoxycytidine transport via diffusion (extracellular to periplasm)
   Deoxycytidine [extracellular space] <-> Deoxycytidine [periplasm]

14. Fatty acid (dodecanoate) transport via facilitated irreversible diffusion (extracellular to periplasm)
   Dodecanoate (n-C12:0) [extracellular space] -> Dodecanoate (n-C12:0) [periplasm]
   Genes: WP_040262415.1

15. Fe-enterobactin transport via ton system (extracellular)
   Fe-enterobactin [extracellular space] + H+ [periplasm] -> H+ [cytosol] + Fe-enterobactin [periplasm]

16. Guanine transport via diffusion (extracellular to periplasm)
   Guanine [extracellular space] <-> Guanine [periplasm]
   Genes: WP_040261304.1 or WP_040262753.1

17. Hexadecanoate transport via facilitated irreversible diffusion (extracellular to periplasm)
   Hexadecanoate (n-C16:0) [extracellular space] -> Hexadecanoate (n-C16:0) [periplasm]
   Genes: WP_040262415.1

18. 4-hydroxyphenylacetate transport via diffusion (extracellular to periplasm)
   4-Hydroxyphenylacetate [extracellular space] <-> 4-Hydroxyphenylacetate [periplasm]
   Genes: WP_040263494.1

19. Inosine transport via diffusion (extracellular to periplasm)
   Inosine [extracellular space] <-> Inosine [periplasm]

20. MaltoseMaltotriose transport via diffusion (extracellular to periplasm) irreversible
   Maltose [extracellular space] -> Maltose [periplasm]
   Genes: WP_084596302.1

21. Octadecanoate transport via facilitated irreversible diffusion (extracellular to periplasm)
   Octadecanoate (n-C18:0) [extracellular space] -> Octadecanoate (n-C18:0) [periplasm]
   Genes: WP_040262415.1

22. Octadecenoate (n-C18:1) transport via facilitated irreversible diffusion (extracellular to periplasm)
   Octadecenoate (n-C18:1) [extracellular space] -> Octadecenoate (n-C18:1) [periplasm]
   Genes: WP_040262415.1

23. Oxalate:Formate antiporter (extracellular to periplasm)
   Oxalate [extracellular space] <-> Oxalate [periplasm]
   Genes: WP_040261304.1 or WP_040262753.1

24. Propanol transport via diffusion (extracellular to periplasm)
   1-Propanol [extracellular space] <-> 1-Propanol [periplasm]
   Genes: WP_040261304.1 or WP_040262753.1

25. Salmochelin S4 Fe III transport via ton system extracellular
   H+ [periplasm] + Salmochelin-S4-Fe-III [extracellular space] -> H+ [cytosol] + Salmochelin-S4-Fe-III [periplasm]

26. Toluene  outer membrane porin transport
   Toluene [extracellular space] <-> Toluene [periplasm]
   Genes: WP_040261304.1 or WP_040262753.1

27. Tetradecanoate transport via facilitated irreversible diffusion (extracellular to periplasm)
   Tetradecanoate (n-C14:0) [extracellular space] -> Tetradecanoate (n-C14:0) [periplasm]
   Genes: WP_040262415.1

28. Tetradecenoate transport via facilitated irreversible diffusion (extracellular to periplasm)
   Tetradecenoate (n-C14:1) [extracellular space] -> Tetradecenoate (n-C14:1) [periplasm]
   Genes: WP_040262415.1

29. Uridine transport via diffusion (extracellular to periplasm)
   Uridine [extracellular space] <-> Uridine [periplasm]

30. Vanillin transport via diffusion  extracellular to periplasm
   Vanillin [extracellular space] <-> Vanillin [periplasm]

31. Vanillate transport via diffusion  extracellular to periplasm
   Vanillate [extracellular space] <-> Vanillate [periplasm]

32. Novobiocin transport via diffusion (extracellular to periplasm)
   Novobiocin [extracellular space] <-> Novobiocin [periplasm]
   Genes: none (spontaneous)

33. Novobiocin transport via TolC system
   H+ [periplasm] + Novobiocin [periplasm] -> H+ [cytosol] + Novobiocin [extracellular space]
   Genes: (WP_040259661.1 and WP_040261164.1 and WP_040261165.1) or (WP_040259661.1 and WP_040261164.1 and WP_040262977.1)

34. Rifampin transport via diffusion (extracellular to periplasm)
   Rifampin [extracellular space] <-> Rifampin [periplasm]
   Genes: none (spontaneous)

35. Rifampin transport via TolC system
   H+ [periplasm] + Rifampin [periplasm] -> H+ [cytosol] + Rifampin [extracellular space]
   Genes: (WP_040259661.1 and WP_040261164.1 and WP_040261165.1) or (WP_040259661.1 and WP_040261164.1 and WP_040262977.1)